EMBL GEMs Prevotella amnii DSM 23384 JCM 14753: Starch metabolism
Organism: Prevotella amnii DSM 23384 JCM 14753
3 reactions and 2 genes.
The model file names no subsystems; reactions are grouped by the subsystem or pathway that their identifiers have in BiGG, VMH, KEGG or MetaCyc, so a group may be only a fragment of its pathway.

1. Starch hydrolysis by alpha-1,4-amylase and alpha-1,6 pullulanase
   499 H2O + Starch n=1200 repeat units (300 repeat units amylose, 900 repeat units amylopectin, corresponds to potatoe starch) → 100 D-Glucose + 100 Maltose + 300 Maltotriose  (extracellular space)
   Genes: WP_019036339.1 and WP_024992745.1

2. Amylose hydrolysis by alpha-1,4-amylase
   199 H2O + Amylose (n=300 repeat units, alpha-1,4-glc) → 100 D-Glucose + 100 Maltose  (extracellular space)
   Genes: WP_024992745.1

3. Pullulane hydrolysis by alpha-1,6 pullulanase and ?
   399 H2O + Pullulan (n=1200 repeat units, alpha-1,4 and alph-1,6 bounds) → 400 Maltotriose  (extracellular space)
   Genes: WP_019036339.1

Genes: WP_019036339.1, WP_024992745.1